One subsystem of Model Exported from COBRA Toolbox (emilpaulitz/PCM), a genome-scale metabolic model of an organism or community that the file does not name: 3 reactions and 7 genes.

reaction | equation | compartment | EC | gene rule | PMID
ATP sulfurylase | Adenosine 5-triphosphate + Sulfate + H+, proton => Diphosphate, Pyrophosphate + Adenosine 5-phosphosulfate | chloroplast | 2.7.7.4 | ATTsu_0_3G32160 or ATTsu_0_4G21970 or ATTsu_0_5G43160 | -
ATP:adenylylsulfate 3'-phosphotransferase | Adenosine 5-triphosphate + 3 H+, proton + Adenosine 5-phosphosulfate => Adenosine 5-diphosphate + 3'-Phosphoadenylyl sulfate | chloroplast | 2.7.1.25 | At2g14750 or At4g39940 or At5g67520 | -
SO3 reductase | 7 H+, proton + Sulfite + 6 Reduced ferredoxin => 3 H2O, water + 6 Oxidized ferredoxin + Hydrosulfide | chloroplast | 1.8.7.1 | ATTsu_0_5G13470 | -

Genes: ATTsu_0_3G32160, ATTsu_0_4G21970, ATTsu_0_5G43160, ATTsu_0_5G13470, At2g14750, At4g39940, At5g67520

Subsystem: MetaCyc:assimilatory sulfate reduction IV